B_fragilis_HM_713 (behzadk/ParaGEM): Reactions with no subsystem
Organism: an organism or community that the file does not name
16 reactions and 10 genes.

reaction | equation | compartment | EC | gene rule | PMID
L-alanine dehydrogenase | H+ + NADH + Ammonium + Pyruvate -> L-Alanine + H2O + NAD+ | cytosol | 1.4.1.1 | EIY43114_1 | -
Biomass reaction | 0.00022315 10-Formyltetrahydrofolate [cytosol] + 0.514035 L-Alanine [cytosol] + 0.00022315 S-Adenosyl-L-methionine [cytosol] + 0.295991 L-Arginine [cytosol] + 0.241217 L-Asparagine [cytosol] + 0.241217 L-Aspartate [cytosol] + 54.1613 ATP [cytosol] + 0.00520851 Calcium [cytosol] + 0.00520851 Chloride [cytosol] + 0.000576388 CoA [cytosol] + 0.000100067 Co2+ [cytosol] + 0.133598 CTP [cytosol] + 0.000709478 Cu2+ [cytosol] + 0.0916417 L-Cysteine [cytosol] + 0.0261836 DATP [cytosol] + 0.0270352 DCTP [cytosol] + 0.0270352 DGTP [cytosol] + 0.0261836 DTTP [cytosol] + 0.00022315 FAD [cytosol] + 0.00671952 Fe2+ [cytosol] + 0.00781326 Fe3+ [cytosol] + 0.263337 L-Glutamine [cytosol] + 0.263337 L-Glutamate [cytosol] + 0.613051 Glycine [cytosol] + 0.215241 GTP [cytosol] + 48.6343 H2O [cytosol] + 0.0948018 L-Histidine [cytosol] + 0.290725 L-Isoleucine [cytosol] + 0.195325 Potassium [cytosol] + 0.0194691 KDO(2)-lipid IV(A) [periplasm] + 0.450835 L-Leucine [cytosol] + 0.343392 L-Lysine [cytosol] + 0.15379 L-Methionine [cytosol] + 0.00868085 Magnesium [cytosol] + 0.00022315 5,10-Methylenetetrahydrofolate [cytosol] + 0.000691466 Mn2+ [cytosol] + 0.000100067 Menaquinol 8 [cytosol] + 0.0139034 Two disacharide linked murein units, pentapeptide crosslinked tetrapeptide (A2pm->D-ala) (middle of chain) [periplasm] + 0.00183223 NAD+ [cytosol] + 0.000447301 NADP+ [cytosol] + 0.01788 Phosphatidylethanolamine (dihexadecanoyl, n-C16:0) [cytosol] + 0.045977 Phosphatidylethanolamine (dihexadecanoyl, n-C16:0) [periplasm] + 0.0541905 Phosphatidylethanolamine (dihexadec-9enoyl, n-C16:1) [cytosol] + 0.0210742 Phosphatidylethanolamine (dihexadec-9enoyl, n-C16:1) [periplasm] + 0.18539 L-Phenylalanine [cytosol] + 0.00022315 Protoheme [cytosol] + 0.221204 L-Proline [cytosol] + 0.00022315 Pyridoxal 5'-phosphate [cytosol] + 0.00022315 Riboflavin [cytosol] + 0.215937 L-Serine [cytosol] + 0.00022315 Siroheme [cytosol] + 0.00434092 Sulfate [cytosol] + 0.00022315 5,6,7,8-Tetrahydrofolate [cytosol] + 0.00022315 Thiamine diphosphate [cytosol] + 0.253858 L-Threonine [cytosol] + 0.0568813 L-Tryptophan [cytosol] + 0.137989 L-Tyrosine [cytosol] + 0.144201 UTP [cytosol] + 0.423447 L-Valine [cytosol] + 0.00034123 Zinc [cytosol] -> 53.9864 ADP [cytosol] + 53.9864 H+ [cytosol] + 53.982 Phosphate [cytosol] + 0.774424 Diphosphate [cytosol] | several | - | - | -
NAD(P)H-flavin oxidoreductase | Reduced FMN + NADP+ -> FMN + H+ + NADPH | cytosol | 1.5.1.39 | - | -
Flavodoxin reductase (NADPH) | H+ + NADPH + Flavodoxin (oxidized) - obsolete -> NADP+ + Flavodoxin (reduced) - obsolete | cytosol | 1.19.1.1, 1.19.1. | - | -
Glutathione peroxidase | Oxidized glutathione + 2 H2O <-> 2 Reduced glutathione + Hydrogen peroxide | extracellular space | - | EIY46169_1 | -
IMP cyclohydrolase | 5-Formamido-1-(5-phospho-D-ribosyl)imidazole-4-carboxamide -> H2O + IMP | cytosol | 3.5.4.10 | EIY54067_1 | -
Nicotinate phosphoribosyltransferase | Nicotinate D-ribonucleotide + Diphosphate <-> H+ + Nicotinate + 5-Phospho-alpha-D-ribose 1-diphosphate | cytosol | - | - | -
Phosphoglycerate kinase | 3-Phospho-D-glyceroyl phosphate + ADP <-> 3-Phospho-D-glycerate + ATP | cytosol | - | EIY48480_1 | -
Phosphoglycerate mutase | 3-Phospho-D-glycerate <-> D-Glycerate 2-phosphate | cytosol | 5.4.2.12 | EIY50731_1 | -
SCYSSL | 2 Reduced glutathione + S-Sulfo-L-cysteine <-> L-Cysteine + Oxidized glutathione + H+ + Sulfite | cytosol | - | - | -
Xylose isomerase | D-Fructose -> D-Glucose | cytosol | 5.3.1.5 | EIY44115_1 | -
Oxygen Independent coproporphyrinogen-III oxidase | 2 S-Adenosyl-L-methionine + Coproporphyrinogen III + 2 NADPH + 2 Ferredoxin (oxidized form 4:2) -> 2 CO2 + 2 5'-Deoxyadenosine + 2 H+ + 2 L-Methionine + 2 NADP+ + Protoporphyrinogen IX + 2 Ferredoxin (reduced form 4:2) | cytosol | - | EIY46154_1 | -
Ferredoxin : nadp reductase | H+ + NADH + 2 NADP+ + Ferredoxin (reduced form 4:2) -> NAD+ + 2 NADPH + Ferredoxin (oxidized form 4:2) | cytosol | - | EIY42414_1 | -
Pyruvate synthase | CoA + Pyruvate + Ferredoxin (oxidized form 4:2) <-> Acetyl-CoA + CO2 + H+ + Ferredoxin (reduced form 4:2) | cytosol | - | EIY48623_1 | -
Cysteine transaminase irreversible | L-Glutamate + Mercaptopyruvate -> 2-Oxoglutarate + L-Cysteine | cytosol | 2.6.1.3 | - | -
LL-diaminopimelate aminotransferase | LL-2,6-Diaminoheptanedioate + 2-Oxoglutarate -> L-Glutamate + H+ + H2O + 2,3,4,5-Tetrahydrodipicolinate | cytosol | 2.6.1.83 | EIY43694_1 | -